modelManoli (SBGlab/Plastic_degradation_FLYCOP_II): Alginate biosynthesis
Organism: Pseudomonas putida KT2440
20 reactions and 12 genes.
The model file names no subsystems; reactions are grouped by the subsystem or pathway that their identifiers have in BiGG, VMH, KEGG or MetaCyc, so a group may be only a fragment of its pathway.

1. GDP mannose 6 dehydrogenase
   H2O + 2 NAD+ + GDP D mannose => 3 H + 2 Nicotinamide adenine dinucleotide reduced + GDP D mannuronate  (cytosol)
   Genes: PP_1288

2. Prealginate biosynthesis from KT2440
   H2O [cytosol] + 5 GDP D mannuronate [cytosol] => 5 H [periplasm] + 5 GDP [cytosol] + Prealginate KT2440 beta 1 4 linked copolymers of beta D mannuronic acid 5 units [periplasm]
   Genes: PP_1286 and PP_1287 and PP_1285 and PP_1282

3. O Acetylation of Alginate 2 units acetyl coa dependent
   Acetyl_CoA [cytosol] + Prealginate KT2440 beta 1 4 linked copolymers of beta D mannuronic acid 5 units [periplasm] => Coenzyme_A [cytosol] + polymer 5 units of D mannuronate 1units acetylated [periplasm]
   Genes: PP_1278 and PP_1280 and PP_1279

4. O Acetylation of Alginate 2 units acetyl coa dependent
   2 Acetyl_CoA [cytosol] + Prealginate KT2440 beta 1 4 linked copolymers of beta D mannuronic acid 5 units [periplasm] => 2 Coenzyme_A [cytosol] + polymer 5 units of D mannuronate 2 units acetylated [periplasm]
   Genes: PP_1280 and PP_1279

5. Alginate C5 mannuronate epimerase
   polymer 5 units of D mannuronate 2 units acetylated <=> alginate 2 units of acetylated D mannuronate and 3 units of L guluronate  (periplasm)
   Genes: PP_1283

6. Alginate secretion AlgE dependent
   alginate 2 units of acetylated D mannuronate and 3 units of L guluronate [periplasm] => alginate 2 units of acetylated D mannuronate and 3 units of L guluronate [extracellular space]
   Genes: PP_1284

7. O Acetylation of Alginate 3 units acetyl coa dependent
   3 Acetyl_CoA [cytosol] + Prealginate KT2440 beta 1 4 linked copolymers of beta D mannuronic acid 5 units [periplasm] => 3 Coenzyme_A [cytosol] + polymer 5 units of D mannuronate 3 units acetylated [periplasm]
   Genes: PP_1278 and PP_1280 and PP_1279

8. O Acetylation of Alginate 4 units acetyl coa dependent
   4 Acetyl_CoA [cytosol] + Prealginate KT2440 beta 1 4 linked copolymers of beta D mannuronic acid 5 units [periplasm] => 4 Coenzyme_A [cytosol] + polymer 5 units of D mannuronate 4 units acetylated [periplasm]
   Genes: PP_1278 and PP_1280 and PP_1279

9. O Acetylation of Alginate 5 units acetyl coa dependent
   5 Acetyl_CoA [cytosol] + Prealginate KT2440 beta 1 4 linked copolymers of beta D mannuronic acid 5 units [periplasm] => 5 Coenzyme_A [cytosol] + Alginate 5 units of D mannuronate completelly acetylated [periplasm]
   Genes: PP_1278 and PP_1280 and PP_1279

10. Alginate secretion AlgE dependent
   Alginate 5 units of D mannuronate completelly acetylated [periplasm] => Alginate 5 units of D mannuronate completelly acetylated [extracellular space]
   Genes: PP_1284

11. Alginate C5 mannuronate epimerase
   Prealginate KT2440 beta 1 4 linked copolymers of beta D mannuronic acid 5 units <=> beta 1 4 glycosidic 2 beta D mannuronic 3 L guluronic acid  (periplasm)
   Genes: PP_1283

12. Alginate secretion AlgE dependent
   beta 1 4 glycosidic 2 beta D mannuronic 3 L guluronic acid [periplasm] => beta 1 4 glycosidic 2 beta D mannuronic 3 L guluronic acid [extracellular space]
   Genes: PP_1284

13. Alginate C5 mannuronate epimerase
   Prealginate KT2440 beta 1 4 linked copolymers of beta D mannuronic acid 5 units <=> Prealginate KT2440 beta 1 4 linked copolymers of b L guluronic acid 5 units  (periplasm)
   Genes: PP_1283

14. Alginate secretion AlgE dependent
   Prealginate KT2440 beta 1 4 linked copolymers of b L guluronic acid 5 units [periplasm] => Prealginate KT2440 beta 1 4 linked copolymers of b L guluronic acid 5 units [extracellular space]
   Genes: PP_1284

15. alginate lyase
   4 H2O + Prealginate KT2440 beta 1 4 linked copolymers of beta D mannuronic acid 5 units => 5 D_Mannuronate  (periplasm)
   Genes: PP_1281

16. Alginate secretion AlgE dependent
   D_Mannuronate [periplasm] => D_Mannuronate [extracellular space]
   Genes: PP_1284

17. alginate lyase
   H2O + Prealginate KT2440 beta 1 4 linked copolymers of beta D mannuronic acid 5 units => dimmer of D mannuronate + trimmer of D mannuronate  (periplasm)
   Genes: PP_1281

18. Alginate secretion AlgE dependent
   dimmer of D mannuronate [periplasm] => dimmer of D mannuronate [extracellular space]
   Genes: PP_1284

19. Alginate secretion AlgE dependent
   trimmer of D mannuronate [periplasm] => trimmer of D mannuronate [extracellular space]
   Genes: PP_1284

20. GDP 4 dehydro 6 deoxy D mannose reductase
   H + Nicotinamide adenine dinucleotide phosphate reduced + GDP 4 dehydro 6 deoxy D mannose => NADP+ + GDP D rhamnose  (cytosol)
   Genes: PP_1800